One subsystem of 1496.2554.PATRIC.KEGGprot.bhi (csbl/cdifficile_diet_interactions), a genome-scale metabolic model of an organism or community that the file does not name: 3 reactions and 3 genes.
The model file names no subsystems; reactions are grouped by the subsystem or pathway that their identifiers have in BiGG, VMH, KEGG or MetaCyc, so a group may be only a fragment of its pathway.
The model names genes by KEGG entries, such as mgy:MGMSRv2__3679. These are probably homologs, not this organism's own genes.

1. 5-fluoromuconolactone lactonohydrolase, EC 3.1.1.45
   5-Fluoromuconolactone + H2O <=> F- + 2 H+ + Maleylacetate  (cytosol)
   Genes: mgy:MGMSRv2__3679 or pla:Plav_2252

2. 4-fluoromuconolactone lactonohydrolase, EC 3.1.1.45
   4-Fluoromuconolactone + H2O <=> 2 H+ + F- + Maleylacetate  (cytosol)
   Genes: mgy:MGMSRv2__3679 or pla:Plav_2252

3. 4-fluoromuconolactone lyase (decyclizing), EC 5.5.1.1
   4-Fluoromuconolactone => 3-Fluoro-cis,cis-muconate + H+  (cytosol)
   Genes: bkw:BkAM31D_16425

Subsystem: Fluorobenzoate degradation